# Cardiolipin Biosynthesis CL(8:0/8:0/14:0/25:0) (SMP0345584)

Organism: Mus musculus
Category: Metabolite Pathway / Metabolic

## Summary
Cardiolipin (CL) is an important component of the inner mitochondrial membrane where it constitutes about 20% of the total lipid composition. It is essential for the optimal function of numerous enzymes that are involved in mitochondrial energy metabolism (Wikipedia). Cardiolipin biosynthesis occurs mainly in the mitochondria, but there also exists an alternative synthesis route for CDP-diacylglycerol that takes place in the endoplasmic reticulum. This second route may supplement this pathway. All membrane-localized enzymes are coloured dark green in the image. First, dihydroxyacetone phosphate (or glycerone phosphate) from glycolysis is used by the cytosolic enzyme glycerol-3-phosphate dehydrogenase [NAD(+)] to synthesize sn-glycerol 3-phosphate. Second, the mitochondrial outer membrane enzyme glycerol-3-phosphate acyltransferase esterifies an acyl-group to the sn-1 position of sn-glycerol 3-phosphate to form 1-acyl-sn-glycerol 3-phosphate (lysophosphatidic acid or LPA). Third, the enzyme 1-acyl-sn-glycerol-3-phosphate acyltransferase converts LPA into phosphatidic acid (PA or 1,2-diacyl-sn-glycerol 3-phosphate) by esterifying an acyl-group to the sn-2 position of the glycerol backbone. PA is then transferred to the inner mitochondrial membrane to continue cardiolipin synthesis. Fourth, magnesium-dependent phosphatidate cytidylyltransferase catalyzes the conversion of PA into CDP-diacylglycerol. Fifth, CDP-diacylglycerol--glycerol-3-phosphate 3-phosphatidyltransferase synthesizes phosphatidylglycerophosphate (PGP). Sixth, phosphatidylglycerophosphatase and protein-tyrosine phosphatase dephosphorylates PGP to form phosphatidylglycerol (PG). Last, cardiolipin synthase catalyzes the synthesis of cardiolipin by transferring a phosphatidyl group from a second CDP-diacylglycerol to PG. It requires a divalent metal cation cofactor.

## Proteins
Glycerol-3-phosphate dehydrogenase [NAD(+)], cytoplasmic (Gpd1, P13707); Glycerol-3-phosphate dehydrogenase [NAD(+)], cytoplasmic (Gpd1, Q5DTS5); 1-Acyl-sn-glycerol-3-phosphate acyltransferase epsilon (Agpat5, Q9D1E8); 1-acyl-sn-glycerol-3-phosphate acyltransferase epsilon (Agpat5, Q8CGN6); Phosphatidate cytidylyltransferase 2 (Cds2, Q99L43); Phosphatidate cytidylyltransferase 2 (Cds2, Q6NSU1); CDP-diacylglycerol--glycerol-3-phosphate 3-phosphatidyltransferase, mitochondrial (Pgs1, Q8BHF7); CDP-diacylglycerol--glycerol-3-phosphate 3-phosphatidyltransferase, mitochondrial (Pgs1, Q8R4R7); Phosphatidylglycerophosphatase and protein-tyrosine phosphatase 1 (Ptpmt1, Q66GT5); Phosphatidylglycerophosphatase and protein-tyrosine phosphatase 1 (Ptpmt1, Q9D622); Glycerol-3-phosphate acyltransferase; Cardiolipin synthase

## Genes in the diagram
Gpam, Crls1

## Metabolites
Coenzyme A; Cytidine monophosphate; Cytidine triphosphate; Dihydroxyacetone phosphate; Glycerol 3-phosphate; Hydrogen Ion; LysoPA(8:0/0:0); NAD; NADH; Octanoyl-CoA; PA(8:0/8:0); PG(16:0/16:0); Phosphate; Pyrophosphate; Water

## Reactions among these elements
1. Dihydroxyacetone phosphate + NADH => Glycerol 3-phosphate + NAD; catalysed by Glycerol-3-phosphate dehydrogenase [NAD(+)], cytoplasmic (Gpd1)
2. Octanoyl-CoA + Glycerol 3-phosphate => Coenzyme A + LysoPA(8:0/0:0); catalysed by Glycerol-3-phosphate acyltransferase (Gpam)
3. LysoPA(8:0/0:0) + Octanoyl-CoA => Coenzyme A + PA(8:0/8:0); catalysed by 1-Acyl-sn-glycerol-3-phosphate acyltransferase epsilon

## References
PMID 3027100, PMID 3755721, PMID 3015943, PMID 1721057, PMID 16682971, PMID 16141072